Taurine and hypotaurine metabolism in an organism or community that the file does not name
Subsystem of model_Bpertussis_diamond_auto (BioSystemsUM/merlinv4_paper), a genome-scale metabolic model of an organism or community that the file does not name. It holds 3 reactions and 3 genes.

1. L-Glutamate + NAD+ + H2O <=> 2-Oxoglutarate + Ammonia + NADH + H+ (R00243__in), EC 1.4.1.2, 1.4.1.3, 1.4.1.14
   L-Glutamate + H2O + NAD+ ⇌ H+ + Ammonia + NADH + 2-Oxoglutarate  (inside)
   Genes: BP1857
   KEGG R00243

2. ATP + Acetate <=> ADP + Acetyl phosphate (R00315__in), EC 2.7.2.1, 2.7.2.15
   Acetate + ATP ⇌ ADP + Acetyl phosphate  (inside)
   Genes: BP1003
   KEGG R00315

3. Acetyl-CoA + Orthophosphate <=> CoA + Acetyl phosphate (R00230__in), EC 2.3.1.8
   Orthophosphate + Acetyl-CoA ⇌ Acetyl phosphate + CoA  (inside)
   Genes: BP1004
   KEGG R00230